Cardiolipin Biosynthesis CL(i-14:0/17:0/17:0/i-24:0) (SMP0237400)

Organism: Homo sapiens
Category: Metabolite Pathway / Metabolic

Summary:
Cardiolipin (CL) is an important component of the inner mitochondrial membrane where it constitutes about 20% of the total lipid composition. It is essential for the optimal function of numerous enzymes that are involved in mitochondrial energy metabolism (Wikipedia). Cardiolipin biosynthesis occurs mainly in the mitochondria, but there also exists an alternative synthesis route for CDP-diacylglycerol that takes place in the endoplasmic reticulum. This second route may supplement this pathway. All membrane-localized enzymes are coloured dark green in the image. First, dihydroxyacetone phosphate (or glycerone phosphate) from glycolysis is used by the cytosolic enzyme glycerol-3-phosphate dehydrogenase [NAD(+)] to synthesize sn-glycerol 3-phosphate. Second, the mitochondrial outer membrane enzyme glycerol-3-phosphate acyltransferase esterifies an acyl-group to the sn-1 position of sn-glycerol 3-phosphate to form 1-acyl-sn-glycerol 3-phosphate (lysophosphatidic acid or LPA). Third, the enzyme 1-acyl-sn-glycerol-3-phosphate acyltransferase converts LPA into phosphatidic acid (PA or 1,2-diacyl-sn-glycerol 3-phosphate) by esterifying an acyl-group to the sn-2 position of the glycerol backbone. PA is then transferred to the inner mitochondrial membrane to continue cardiolipin synthesis. Fourth, magnesium-dependent phosphatidate cytidylyltransferase catalyzes the conversion of PA into CDP-diacylglycerol. Fifth, CDP-diacylglycerol--glycerol-3-phosphate 3-phosphatidyltransferase synthesizes phosphatidylglycerophosphate (PGP). Sixth, phosphatidylglycerophosphatase and protein-tyrosine phosphatase dephosphorylates PGP to form phosphatidylglycerol (PG). Last, cardiolipin synthase catalyzes the synthesis of cardiolipin by transferring a phosphatidyl group from a second CDP-diacylglycerol to PG. It requires a divalent metal cation cofactor.

Reactions among these elements:
1. Dihydroxyacetone phosphate + NADH => Glycerol 3-phosphate + NAD; catalyst: Glycerol-3-phosphate dehydrogenase [NAD(+)], cytoplasmic (GPD1)
2. Isotetradecanoyl-CoA + Glycerol 3-phosphate => Coenzyme A + LysoPA(i-14:0/0:0); catalyst: Glycerol-3-phosphate acyltransferase (GPAM)

Proteins:
Glycerol-3-phosphate dehydrogenase [NAD(+)], cytoplasmic (GPD1, P21695); 1-Acyl-sn-glycerol-3-phosphate acyltransferase epsilon (AGPAT5, Q9NUQ2); Phosphatidate cytidylyltransferase 2 (CDS2, O95674); CDP-diacylglycerol--glycerol-3-phosphate 3-phosphatidyltransferase, mitochondrial (PGS1, Q32NB8); Phosphatidylglycerophosphatase and protein-tyrosine phosphatase 1 (PTPMT1, Q8WUK0); Cardiolipin synthase (CRLS1, Q9UJA2); Glycerol-3-phosphate acyltransferase

Genes in the diagram:
GPAM

Metabolites:
Coenzyme A; Cytidine monophosphate; Cytidine triphosphate; Dihydroxyacetone phosphate; Glycerol 3-phosphate; Heptadecanoyl-CoA; Hydrogen Ion; Isotetradecanoyl-CoA; LysoPA(i-14:0/0:0); NAD; NADH; PG(16:0/16:0); Phosphate; Pyrophosphate; Water

References:
PMID 16678169, PMID 21173190, PMID 22409430, PMID 18238778, PMID 16460752, PMID 24549054, PMID 7772607, PMID 14702039, PMID 17974005